Lactobacillus crispatus strain VMC3 (Tjmoutinho/Lactobacillus): Amino sugar and nucleotide sugar metabolism
Organism: Lactobacillus crispatus
12 reactions and 10 genes.
The model file names no subsystems; reactions are grouped by the subsystem or pathway that their identifiers have in BiGG, VMH, KEGG or MetaCyc, so a group may be only a fragment of its pathway.

reaction | equation | compartment | EC | gene rule | PMID
CDP-3,6-dideoxy-D-glucose 2-epimerase | CDPparatose <-> CDPtyvelose | cytosol | 5.1.3.10 | 47770_._28_._peg_._1845 | -
N-Acetyl-D-glucosamine-6-phosphate amidohydrolase | H2O + N-Acetyl-D-glucosamine 6-phosphate <-> Acetate + D-Glucosamine phosphate | cytosol | 3.5.1.25 | 47770_._28_._peg_._1292 | -
D-glucosamine-6-phosphate aminohydrolase (ketol isomerizing) | H2O + D-Glucosamine phosphate -> NH3 + D-fructose-6-phosphate | cytosol | 3.5.99.6 | 47770_._28_._peg_._2150 | -
D-Glucosamine 1-phosphate 1,6-phosphomutase | D-Glucosamine1-phosphate <-> D-Glucosamine phosphate | cytosol | 5.4.2.10 | 47770_._28_._peg_._1943 | -
UDP-N-acetylmuramate:NADP+ oxidoreductase | NADP + UDP-MurNAc <-> NADPH + H+ + UDP-N-acetylglucosamine enolpyruvate | cytosol | 1.1.1.158, 1.3.1.98 | 47770_._28_._peg_._1936 | -
Phosphoenolpyruvate:UDP-N-acetyl-D-glucosamine 1-carboxyvinyl-transferase | UDP-N-acetylglucosamine + Phosphoenolpyruvate <-> Phosphate + UDP-N-acetylglucosamine enolpyruvate | cytosol | 2.5.1.7 | 47770_._28_._peg_._1239 | -
Acetyl-CoA:D-glucosamine-1-phosphate N-acetyltransferase | Acetyl-CoA + D-Glucosamine1-phosphate -> CoA + H+ + N-Acetyl-D-glucosamine1-phosphate | cytosol | 2.3.1.157 | 47770_._28_._peg_._108 and 47770_._28_._peg_._108 | -
UTP:N-acetyl-alpha-D-glucosamine-1-phosphate uridylyltransferase | UTP + N-Acetyl-D-glucosamine1-phosphate <-> PPi + UDP-N-acetylglucosamine | cytosol | 2.7.7.23 | 47770_._28_._peg_._108 and 47770_._28_._peg_._108 | -
UDP-N-acetyl-D-glucosamine 2-epimerase | H2O + UDP-N-acetylglucosamine -> UDP + N-Acetyl-D-mannosamine | cytosol | 3.2.1.183, 5.1.3.14 | 47770_._28_._peg_._1845 | -
UDP-N-acetyl-D-glucosamine 4-epimerase | UDP-N-acetylglucosamine <-> UDP-N-acetyl-D-galactosamine | cytosol | 5.1.3.2, 5.1.3.7 | 47770_._28_._peg_._380 | -
UDP-N-acetyl-D-glucosamine 2-epimerase | UDP-N-acetylglucosamine <-> UDP-N-acetyl-D-mannosamine | cytosol | 5.1.3.14 | 47770_._28_._peg_._1845 | -
ATP:D-galacturonate 1-phosphotransferase | ATP + D-Galacturonate <-> ADP + H+ + D-Galacturonate 1-phosphate | cytosol | 2.7.1.44 | 47770_._28_._peg_._1814 or 47770_._28_._peg_._989 | -